Glycerophospholipid metabolism in Escherichia coli KTE18 (part 2 of 2)
Subsystem of AGORA2 Escherichia coli KTE18, a genome-scale metabolic model of Escherichia coli KTE18, version 2.01. It holds 204 reactions and 75 genes.

reaction | equation | compartment | EC | gene rule | PMID
anteisoheptadecanoyl-phosphatidylserine decarboxylase | H+ + Phosphatidylserine (14-methyl-hexadecanoyl, anteiso-C17) -> CO2 + Phosphatidylethanolamine (14-methyl-hexadecanoyl, anteiso-C17) | cytosol | 4.1.1.65 | WE3_RS21810 | -
isotetradecanoyl-glycerol-3-phosphate O-acyltransferase | Glycerol 3-phosphate + H+ + fa1coa,Iso-C14:0 CoA Isotetradecanoyl-CoA -> 1-isotetradecanoyl-sn-glycerol 3-phosphate (12-methyl-tridecanoyl, iso-C14) + CoA | cytosol | 2.3.1.15 | (WE3_RS22550 or WP_001272796.1) or (WE3_RS05200 and WE3_RS14965) | -
isotetradecanoyl-1-acylglycerol-3-phosphate O-acyltransferase | 1-isotetradecanoyl-sn-glycerol 3-phosphate (12-methyl-tridecanoyl, iso-C14) + fa1coa,Iso-C14:0 CoA Isotetradecanoyl-CoA -> CoA + H+ + 1,2-diisotetradecanoyl-sn-glycerol 3-phosphate (12-methyl-tridecanoyl, iso-C14) | cytosol | 2.3.1.51 | WE3_RS05440 or WP_000965712.1 | -
isotetradecanoyl-phosphatidate cytidylyltransferase | CTP + H+ + 1,2-diisotetradecanoyl-sn-glycerol 3-phosphate (12-methyl-tridecanoyl, iso-C14) -> CDP-1,2-diisotetradecanoylglycerol (12-methyl-tridecanoyl, iso-C14) + Diphosphate | cytosol | 2.7.7.41 | WP_000922438.1 or WE3_RS19740 | -
isotetradecanoyl-CDPdiacylglycerolsn-glycerol-3-phosphate 3-phosphatidyltransferase | CDP-1,2-diisotetradecanoylglycerol (12-methyl-tridecanoyl, iso-C14) + Glycerol 3-phosphate -> CMP + H+ + Phosphatidylglycerophosphate (12-methyltridecanoyl, iso-C14) | cytosol | 2.7.8.5 | WP_001160187.1 or WE3_RS11290 | -
isotetradecanoyl-Phosphatidylglycerophosphate phosphohydrolase | H2O + Phosphatidylglycerophosphate (12-methyltridecanoyl, iso-C14) -> Phosphatidylglycerol (12-methyltridecanoyl, iso-C14) + phosphate | cytosol | 3.1.3.27 | (WE3_RS18130 or WP_000154050.1) or (WP_001256547.1 or WE3_RS13805) | -
isotetradecanoyl-CDPdiacylglycerol-serine O-phosphatidyltransferase | CDP-1,2-diisotetradecanoylglycerol (12-methyl-tridecanoyl, iso-C14) + L-serine -> CMP + H+ + Phosphatidylserine (12-methyl-tridecanoyl, iso-C14) | cytosol | 2.7.8.8 | WE3_RS07670 | -
isotetradecanoyl-phosphatidylserine decarboxylase | H+ + Phosphatidylserine (12-methyl-tridecanoyl, iso-C14) -> CO2 + Phosphatidylethanolamine (12-methyl-tridecanoyl, iso-C14) | cytosol | 4.1.1.65 | WE3_RS21810 | -
isopentadecanoyl-glycerol-3-phosphate O-acyltransferase | Glycerol 3-phosphate + H+ + fa3coa,Iso-C15:0 CoA Isopentadecanoyl-CoA -> 1-isopentadecanoyl-sn-glycerol 3-phosphate (13-methyl-tetradecanoyl, iso-C15) + CoA | cytosol | 2.3.1.15 | (WP_001272796.1 or WE3_RS22550) or (WE3_RS05200 and WE3_RS14965) | -
isopentadecanoyl-1-acylglycerol-3-phosphate O-acyltransferase | 1-isopentadecanoyl-sn-glycerol 3-phosphate (13-methyl-tetradecanoyl, iso-C15) + fa3coa,Iso-C15:0 CoA Isopentadecanoyl-CoA -> CoA + H+ + 1,2-diisopentadecanoyl-sn-glycerol 3-phosphate (13-methyl-tetradecanoyl, iso-C15) | cytosol | 2.3.1.51 | WE3_RS05440 or WP_000965712.1 | -
isopentadecanoyl-phosphatidate cytidylyltransferase | CTP + H+ + 1,2-diisopentadecanoyl-sn-glycerol 3-phosphate (13-methyl-tetradecanoyl, iso-C15) -> CDP-1,2-diisopentadecanoylglycerol (13-methyl-tetradecanoyl, iso-C15) + Diphosphate | cytosol | 2.7.7.41 | WP_000922438.1 or WE3_RS19740 | -
isopentadecanoyl-CDPdiacylglycerolsn-glycerol-3-phosphate 3-phosphatidyltransferase | CDP-1,2-diisopentadecanoylglycerol (13-methyl-tetradecanoyl, iso-C15) + Glycerol 3-phosphate -> CMP + H+ + Phosphatidylglycerophosphate (13-methyltetradecanoyl, iso-C15) | cytosol | 2.7.8.5 | WE3_RS11290 or WP_001160187.1 | -
isopentadecanoyl-Phosphatidylglycerophosphate phosphohydrolase | H2O + Phosphatidylglycerophosphate (13-methyltetradecanoyl, iso-C15) -> Phosphatidylglycerol (13-methyltetradecanoyl, iso-C15) + phosphate | cytosol | 3.1.3.27 | (WE3_RS18130 or WP_000154050.1) or (WE3_RS13805 or WP_001256547.1) | -
isopentadecanoyl-CDPdiacylglycerol-serine O-phosphatidyltransferase | CDP-1,2-diisopentadecanoylglycerol (13-methyl-tetradecanoyl, iso-C15) + L-serine -> CMP + H+ + Phosphatidylserine (13-methyl-tetradecanoyl, iso-C15) | cytosol | 2.7.8.8 | WE3_RS07670 | -
isopentadecanoyl-phosphatidylserine decarboxylase | H+ + Phosphatidylserine (13-methyl-tetradecanoyl, iso-C15) -> CO2 + Phosphatidylethanolamine (13-methyl-tetradecanoyl, iso-C15) | cytosol | 4.1.1.65 | WE3_RS21810 | -
isohexadecanoyl-glycerol-3-phosphate O-acyltransferase | Glycerol 3-phosphate + H+ + fa6coa,Iso-C16:0 CoA Isohexadecanoyl-CoA -> 1-isohexadecanoyl-sn-glycerol 3-phosphate (14-methyl-pentadecanoyl, iso-C16) + CoA | cytosol | 2.3.1.15 | (WE3_RS22550 or WP_001272796.1) or (WE3_RS05200 and WE3_RS14965) | -
isohexadecanoyl-1-acylglycerol-3-phosphate O-acyltransferase | 1-isohexadecanoyl-sn-glycerol 3-phosphate (14-methyl-pentadecanoyl, iso-C16) + fa6coa,Iso-C16:0 CoA Isohexadecanoyl-CoA -> CoA + H+ + 1,2-diisohexadecanoyl-sn-glycerol 3-phosphate (14-methyl-pentadecanoyl, iso-C16) | cytosol | 2.3.1.51 | WE3_RS05440 or WP_000965712.1 | -
isohexadecanoyl-phosphatidate cytidylyltransferase | CTP + H+ + 1,2-diisohexadecanoyl-sn-glycerol 3-phosphate (14-methyl-pentadecanoyl, iso-C16) -> CDP-1,2-diisohexadecanoylglycerol (14-methyl-pentadecanoyl, iso-C16) + Diphosphate | cytosol | 2.7.7.41 | WP_000922438.1 or WE3_RS19740 | -
isohexadecanoyl-CDPdiacylglycerolsn-glycerol-3-phosphate 3-phosphatidyltransferase | CDP-1,2-diisohexadecanoylglycerol (14-methyl-pentadecanoyl, iso-C16) + Glycerol 3-phosphate -> CMP + H+ + Phosphatidylglycerophosphate (14-methylpentadecanoyl, iso-C16) | cytosol | 2.7.8.5 | WP_001160187.1 or WE3_RS11290 | -
isohexadecanoyl-Phosphatidylglycerophosphate phosphohydrolase | H2O + Phosphatidylglycerophosphate (14-methylpentadecanoyl, iso-C16) -> Phosphatidylglycerol (14-methylpentadecanoyl, iso-C16) + phosphate | cytosol | 3.1.3.27 | (WE3_RS18130 or WP_000154050.1) or (WE3_RS13805 or WP_001256547.1) | -
isohexadecanoyl-CDPdiacylglycerol-serine O-phosphatidyltransferase | CDP-1,2-diisohexadecanoylglycerol (14-methyl-pentadecanoyl, iso-C16) + L-serine -> CMP + H+ + Phosphatidylserine (14-methyl-pentadecanoyl, iso-C16) | cytosol | 2.7.8.8 | WE3_RS07670 | -
isohexadecanoyl-phosphatidylserine decarboxylase | H+ + Phosphatidylserine (14-methyl-pentadecanoyl, iso-C16) -> CO2 + Phosphatidylethanolamine (14-methyl-pentadecanoyl, iso-C16) | cytosol | 4.1.1.65 | WE3_RS21810 | -
isoheptadecanoyl-glycerol-3-phosphate O-acyltransferase | Glycerol 3-phosphate + fa11coa, Iso-C17:0 CoA Isoheptadecanoyl-CoA -> 1-isoheptadecanoyl-sn-glycerol 3-phosphate (15-methyl-hexadecanoyl, iso-C17) + CoA | cytosol | 2.3.1.15 | (WP_001272796.1 or WE3_RS22550) or (WE3_RS14965 and WE3_RS05200) | -
isoheptadecanoyl-1-acylglycerol-3-phosphate O-acyltransferase | 1-isoheptadecanoyl-sn-glycerol 3-phosphate (15-methyl-hexadecanoyl, iso-C17) + fa11coa, Iso-C17:0 CoA Isoheptadecanoyl-CoA -> CoA + 1,2-diisoheptadecanoyl-sn-glycerol 3-phosphate (15-methyl-hexadecanoyl, iso-C17) | cytosol | 2.3.1.51 | WE3_RS05440 or WP_000965712.1 | -
isoheptadecanoyl-phosphatidate cytidylyltransferase | CTP + H+ + 1,2-diisoheptadecanoyl-sn-glycerol 3-phosphate (15-methyl-hexadecanoyl, iso-C17) -> CDP-1,2-diisoheptadecanoylglycerol (15-methyl-hexadecanoyl, iso-C17) + Diphosphate | cytosol | 2.7.7.41 | WE3_RS19740 or WP_000922438.1 | -
isoheptadecanoyl-CDPdiacylglycerolsn-glycerol-3-phosphate 3-phosphatidyltransferase | CDP-1,2-diisoheptadecanoylglycerol (15-methyl-hexadecanoyl, iso-C17) + Glycerol 3-phosphate -> CMP + H+ + Phosphatidylglycerophosphate (15-methyl-hexadecanoyl, iso-C17) | cytosol | 2.7.8.5 | WP_001160187.1 or WE3_RS11290 | -
isoheptadecanoyl-Phosphatidylglycerophosphate phosphohydrolase | H2O + Phosphatidylglycerophosphate (15-methyl-hexadecanoyl, iso-C17) -> Phosphatidylglycerol (15-methyl-hexadecanoyl, iso-C17) + phosphate | cytosol | 3.1.3.27 | (WE3_RS18130 or WP_000154050.1) or (WP_001256547.1 or WE3_RS13805) | -
isoheptadecanoyl-CDPdiacylglycerol-serine O-phosphatidyltransferase | CDP-1,2-diisoheptadecanoylglycerol (15-methyl-hexadecanoyl, iso-C17) + L-serine -> CMP + H+ + Phosphatidylserine (15-methyl-hexadecanoyl, iso-C17) | cytosol | 2.7.8.8 | WE3_RS07670 | -
isoheptadecanoyl-phosphatidylserine decarboxylase | H+ + Phosphatidylserine (15-methyl-hexadecanoyl, iso-C17) -> CO2 + Phosphatidylethanolamine (15-methyl-hexadecanoyl, iso-C17) | cytosol | 4.1.1.65 | WE3_RS21810 | -
Glycerol-3-Phosphate Dehydrogenase (NAD) | Glycerol 3-phosphate + NAD+ <-> Dihydroxyacetone phosphate + H+ + NADH | cytosol | 1.1.1.94 | WE3_RS02545 or WE3_RS02545 | -
Alkaline Phosphatase | Dihydroxyacetone phosphate + H2O -> glycerone + phosphate | cytosol | 3.1.3.1 | (WE3_RS18295 or WP_001295821.1 or WE3_RS19470) or WP_000114249.1 | -
Acyl-CoA:glycerone-phosphate O-acyltransferase | Acyl coenzyme A + Dihydroxyacetone phosphate <-> 1-acylglycerone 3-phosphate(2-) + CoA + H+ | cytosol | - | WE3_RS22720 or WP_001122785.1 | -
glycerol-3-phosphate dehydrogenase (NADP) | Glycerol 3-phosphate + NADP+ -> Dihydroxyacetone phosphate + H+ + NADPH | cytosol | 1.1.1.94 | WE3_RS02545 or WE3_RS02545 | -
glycerol-3-phosphate dehydrogenase (ubiquinone-8) | Glycerol 3-phosphate + Ubiquinone-8 -> Dihydroxyacetone phosphate + Ubiquinol-8 | cytosol | 1.1.99.5 | WP_001580221.1 | -
glycerol-3-phosphate dehydrogenase (menaquinone-8) | Glycerol 3-phosphate + Menaquinone 8 -> Dihydroxyacetone phosphate + Menaquinol 8 | cytosol | 1.1.99.5 | WE3_RS03495 or ((WE3_RS09455 or WP_001209934.1) and WE3_RS09460) | -
glycerol-3-phosphate dehydrogenase (demethylmenaquinone-8) | 2-Demethylmenaquinone 8 + Glycerol 3-phosphate -> 2-Demethylmenaquinol 8 + Dihydroxyacetone phosphate | cytosol | 1.1.99.5 | WE3_RS03495 or (WE3_RS09460 and (WP_001209934.1 or WE3_RS09455)) | -
glycerol 3 phosphate dehydrogenase FAD irreversible | FAD + Glycerol 3-phosphate -> Dihydroxyacetone phosphate + FADH2 | cytosol | - | (WP_001209934.1 or WE3_RS09455) or WE3_RS03495 or WE3_RS09460 or WP_001580221.1 | -
Phosphatidylserine syntase (n-C14:0) | CDP-1,2-ditetradecanoylglycerol + L-serine -> CMP + H+ + phosphatidylserine (ditetradecanoyl, n-C14:0) | cytosol | 2.7.8.8 | WE3_RS07670 | -
Phosphatidylserine decarboxylase (n-C14:0) | H+ + phosphatidylserine (ditetradecanoyl, n-C14:0) -> CO2 + phosphatidylethanolamine (ditetradecanoyl, n-C14:0) | cytosol | 4.1.1.65 | WE3_RS21810 | -
N-Acyl-L-amino-acid amidohydrolase | N-Acyl-L-amino acid + H2O <-> R total + H+ + L-2-Amino acid | cytosol | - | WP_001277801.1 | -
6-carboxyhexanoate-CoA ligase | ATP + CoA + Pimelate -> AMP + Pimeloyl-CoA + Diphosphate | cytosol | 6.2.1.14 | - | -
diacylglycerol kinase (n-C12:0) | 1,2-Diacyl-sn-glycerol (didodecanoyl, n-C12:0) + ATP -> ADP + H+ + 1,2-didodecanoyl-sn-glycerol 3-phosphate | cytosol | 2.7.1.107 | WE3_RS22545 or WP_000002907.1 | -
diacylglycerol kinase (n-C14:0) | 1,2-Diacyl-sn-glycerol (ditetradecanoyl, n-C14:0) + ATP -> ADP + H+ + 1,2-ditetradecanoyl-sn-glycerol 3-phosphate | cytosol | 2.7.1.107 | WE3_RS22545 or WP_000002907.1 | -
diacylglycerol kinase (n-C14:1) | 1,2-Diacyl-sn-glycerol (ditetradec-7-enoyl, n-C14:1) + ATP -> ADP + H+ + 1,2-ditetradec-7-enoyl-sn-glycerol 3-phosphate | cytosol | 2.7.1.107 | WE3_RS22545 or WP_000002907.1 | -
diacylglycerol kinase (n-C16:0) | 1,2-Diacyl-sn-glycerol (dihexadecanoyl, n-C16:0) + ATP -> ADP + H+ + 1,2-dihexadecanoyl-sn-glycerol 3-phosphate | cytosol | 2.7.1.107 | WP_000002907.1 or WE3_RS22545 | -
diacylglycerol kinase (n-C16:1) | 1,2-Diacyl-sn-glycerol (dihexadec-9-enoyl, n-C16:1) + ATP -> ADP + H+ + 1,2-dihexadec-9-enoyl-sn-glycerol 3-phosphate | cytosol | 2.7.1.107 | WE3_RS22545 or WP_000002907.1 | -
diacylglycerol kinase (n-C18:0) | 1,2-Diacyl-sn-glycerol (dioctadecanoyl, n-C18:0) + ATP -> ADP + H+ + 1,2-dioctadecanoyl-sn-glycerol 3-phosphate | cytosol | 2.7.1.107 | WP_000002907.1 or WE3_RS22545 | -
diacylglycerol kinase (n-C18:1) | 1,2-Diacyl-sn-glycerol (dioctadec-11-enoyl, n-C18:1) + ATP -> ADP + H+ + 1,2-dioctadec-11-enoyl-sn-glycerol 3-phosphate | cytosol | 2.7.1.107 | WE3_RS22545 or WP_000002907.1 | -
Ethanolamine-Phosphate Cytidylyltransferase | (2-Aminoethyl)phosphonate + CTP + H+ -> CMP-2-aminoethylphosphonate + Diphosphate | cytosol | 2.7.7.14 | WE3_RS17205 | -
Glycerophosphodiester Phosphodiesterase (Glycerophosphocholine) | sn-Glycero-3-phosphocholine + H2O -> Choline + Glycerol 3-phosphate + H+ | cytosol | 3.1.4.2, 3.1.4.46 | (WP_000779084.1 or WP_000073605.1 or WE3_RS03385) or WE3_RS09470 | -
Choline dehydrogenase (NADP) | Choline + NADP+ <-> betaine aldehyde + H+ + NADPH | cytosol | - | WP_001314371.1 or WE3_RS13990 or WE3_RS18455 or WP_001524289.1 or WE3_RS13080 or WE3_RS21255 or WE3_RS02635 or WE3_RS16995 or WP_001058802.1 | -
Phosphatidylcholine:Sterol O-Acyltransferase | cholesterol + Phosphatidylcholine -> lysophosphatidylcholine + cholesterol ester | cytosol | 2.3.1.43 | WE3_RS16590 or WP_001525647.1 or WP_001524337.1 | -
Lysolecithin 2,3-acylmutase | 2-Acyl-Sn-Glycero-3-Phosphocholine <-> lysophosphatidylcholine | cytosol | - | WP_000071153.1 or WE3_RS04665 | -
anteisoheptadecanoyl-Diacylglycerol kinase | 1,2-Dianteisoheptadecanoyl-sn-glycerol + ATP -> ADP + H+ + 1,2-dianteisoheptadecanoyl-sn-glycerol 3-phosphate (14-methyl-hexadecanoyl, anteiso-C17) | cytosol | 2.7.1.107 | WE3_RS22545 or WP_000002907.1 | -
anteisopentadecanoyl-Diacylglycerol kinase | 1,2-Dianteisopentadecanoyl-sn-glycerol + ATP -> ADP + H+ + 1,2-dianteisopentadecanoyl-sn-glycerol 3-phosphate (12-methyl-tetradecanoyl, anteiso-C15) | cytosol | 2.7.1.107 | WP_000002907.1 or WE3_RS22545 | -
isoheptadecanoyl-Diacylglycerol kinase | 1,2-Diisoheptadecanoyl-sn-glycerol + ATP -> ADP + H+ + 1,2-diisoheptadecanoyl-sn-glycerol 3-phosphate (15-methyl-hexadecanoyl, iso-C17) | cytosol | 2.7.1.107 | WE3_RS22545 or WP_000002907.1 | -
isohexadecanoyl-Diacylglycerol kinase | 1,2-Diisohexadecanoyl-sn-glycerol + ATP -> ADP + H+ + 1,2-diisohexadecanoyl-sn-glycerol 3-phosphate (14-methyl-pentadecanoyl, iso-C16) | cytosol | 2.7.1.107 | WP_000002907.1 or WE3_RS22545 | -
isopentadecanoyl-Diacylglycerol kinase | 1,2-Diisopentadecanoyl-sn-glycerol + ATP -> ADP + H+ + 1,2-diisopentadecanoyl-sn-glycerol 3-phosphate (13-methyl-tetradecanoyl, iso-C15) | cytosol | 2.7.1.107 | WE3_RS22545 or WP_000002907.1 | -
isotetradecanoyl-Diacylglycerol kinase | 1,2-Diisotetradecanoyl-sn-glycerol + ATP -> ADP + H+ + 1,2-diisotetradecanoyl-sn-glycerol 3-phosphate (12-methyl-tridecanoyl, iso-C14) | cytosol | 2.7.1.107 | WP_000002907.1 or WE3_RS22545 | -
Lysophospholipase L1 (2-acylglycerophosphoethanolamine, n-C12:0) | 1-Acyl-sn-glycero-3-phosphoethanolamine (n-C12:0) + H2O -> laurate + sn-Glycero-3-phosphoethanolamine + H+ | cytosol | 3.1.1.5 | WP_001525959.1 or WE3_RS01315 | -
Glycerophosphodiester phosphodiesterase (Glycerophosphoethanolamine) | sn-Glycero-3-phosphoethanolamine + H2O -> Ethanolamine + Glycerol 3-phosphate + H+ | cytosol | 3.1.4.46 | (WP_000073605.1 or WE3_RS03385 or WP_000779084.1) or WE3_RS09470 | -
Lysophospholipase L1 (2-acylglycerophosphoethanolamine, n-C14:0) | 1-Acyl-sn-glycero-3-phosphoethanolamine (n-C14:0) + H2O -> sn-Glycero-3-phosphoethanolamine + H+ + tetradecanoate (n-C14:0) | cytosol | 3.1.1.5 | WE3_RS01315 or WP_001525959.1 | -
Lysophospholipase L1 (2-acylglycerophosphoethanolamine, n-C14:1) | 1-Acyl-sn-glycero-3-phosphoethanolamine (n-C14:1) + H2O -> sn-Glycero-3-phosphoethanolamine + H+ + tetradecenoate (n-C14:1) | cytosol | 3.1.1.5 | WP_001525959.1 or WE3_RS01315 | -
Lysophospholipase L1 (2-acylglycerophosphoethanolamine, n-C16:0) | 1-Acyl-sn-glycero-3-phosphoethanolamine (n-C16:0) + H2O -> sn-Glycero-3-phosphoethanolamine + H+ + Hexadecanoate (n-C16:0) | cytosol | 3.1.1.5 | WE3_RS01315 or WP_001525959.1 | -
Lysophospholipase L1 (2-acylglycerophosphoethanolamine, n-C16:1) | 1-Acyl-sn-glycero-3-phosphoethanolamine (n-C16:1) + H2O -> sn-Glycero-3-phosphoethanolamine + H+ + Hexadecenoate (n-C16:1) | cytosol | 3.1.1.5 | WP_001525959.1 or WE3_RS01315 | -
Lysophospholipase L1 (2-acylglycerophosphoethanolamine, n-C18:0) | 1-Acyl-sn-glycero-3-phosphoethanolamine (n-C18:0) + H2O -> sn-Glycero-3-phosphoethanolamine + H+ + octadecanoate (n-C18:0) | cytosol | 3.1.1.5 | WP_001525959.1 or WE3_RS01315 | -
Lysophospholipase L1 (2-acylglycerophosphoethanolamine, n-C18:1) | 1-Acyl-sn-glycero-3-phosphoethanolamine (n-C18:1) + H2O -> sn-Glycero-3-phosphoethanolamine + H+ + octadecenoate (n-C18:1) | cytosol | 3.1.1.5 | WP_001525959.1 or WE3_RS01315 | -
Lysophospholipase L1 (2-acylglycerophosphoglycerol, n-C12:0) | 1-Acyl-sn-glycero-3-phosphoglycerol (n-C12:0) + H2O -> laurate + Glycerophosphoglycerol + H+ | cytosol | 3.1.1.5 | WP_001525959.1 or WE3_RS01315 | -
Glycerophosphodiester phosphodiesterase (Glycerophosphoglycerol) | Glycerophosphoglycerol + H2O -> Glycerol 3-phosphate + Glycerol + H+ | cytosol | 3.1.4.46 | (WP_000073605.1 or WE3_RS03385 or WP_000779084.1) or WE3_RS09470 | -
Lysophospholipase L1 (2-acylglycerophosphoglycerol, n-C14:0) | 1-Acyl-sn-glycero-3-phosphoglycerol (n-C14:0) + H2O -> Glycerophosphoglycerol + H+ + tetradecanoate (n-C14:0) | cytosol | 3.1.1.5 | WP_001525959.1 or WE3_RS01315 | -
Lysophospholipase L1 (2-acylglycerophosphoglycerol, n-C14:1) | 1-Acyl-sn-glycero-3-phosphoglycerol (n-C14:1) + H2O -> Glycerophosphoglycerol + H+ + tetradecenoate (n-C14:1) | cytosol | 3.1.1.5 | WE3_RS01315 or WP_001525959.1 | -
Lysophospholipase L1 (2-acylglycerophosphoglycerol, n-C16:0) | 1-Acyl-sn-glycero-3-phosphoglycerol (n-C16:0) + H2O -> Glycerophosphoglycerol + H+ + Hexadecanoate (n-C16:0) | cytosol | 3.1.1.5 | WP_001525959.1 or WE3_RS01315 | -
Lysophospholipase L1 (2-acylglycerophosphoglycerol, n-C16:1) | 1-Acyl-sn-glycero-3-phosphoglycerol (n-C16:1) + H2O -> Glycerophosphoglycerol + H+ + Hexadecenoate (n-C16:1) | cytosol | 3.1.1.5 | WE3_RS01315 or WP_001525959.1 | -
Lysophospholipase L1 (2-acylglycerophosphoglycerol, n-C18:0) | 1-Acyl-sn-glycero-3-phosphoglycerol (n-C18:0) + H2O -> Glycerophosphoglycerol + H+ + octadecanoate (n-C18:0) | cytosol | 3.1.1.5 | WE3_RS01315 or WP_001525959.1 | -
Lysophospholipase L1 (2-acylglycerophosphoglycerol, n-C18:1) | 1-Acyl-sn-glycero-3-phosphoglycerol (n-C18:1) + H2O -> Glycerophosphoglycerol + H+ + octadecenoate (n-C18:1) | cytosol | 3.1.1.5 | WE3_RS01315 or WP_001525959.1 | -
Lysophospholipase L2 (2-acylglycerophosphotidate, n-C12:0) | 2-dodecanoyl-sn-glycerol 3-phosphate + H2O -> laurate + Glycerol 3-phosphate + 2 H+ | cytosol | 3.1.1.5 | WP_001525959.1 or WE3_RS01315 | -
Lysophospholipase L2 (2-acylglycerophosphotidate, n-C14:0) | 2-tetradecanoyl-sn-glycerol 3-phosphate + H2O -> Glycerol 3-phosphate + 2 H+ + tetradecanoate (n-C14:0) | cytosol | 3.1.1.5 | WP_001525959.1 or WE3_RS01315 | -
Lysophospholipase L2 (2-acylglycerophosphotidate, n-C14:1) | 2-tetradec-7-enoyl-sn-glycerol 3-phosphate + H2O -> Glycerol 3-phosphate + 2 H+ + tetradecenoate (n-C14:1) | cytosol | 3.1.1.5 | WE3_RS01315 or WP_001525959.1 | -
Lysophospholipase L2 (2-acylglycerophosphotidate, n-C16:0) | 2-hexadecanoyl-sn-glycerol 3-phosphate + H2O -> Glycerol 3-phosphate + 2 H+ + Hexadecanoate (n-C16:0) | cytosol | 3.1.1.5 | WE3_RS01315 or WP_001525959.1 | -
Lysophospholipase L2 (2-acylglycerophosphotidate, n-C16:1) | 2-hexadec-9-enoyl-sn-glycerol 3-phosphate + H2O -> Glycerol 3-phosphate + 2 H+ + Hexadecenoate (n-C16:1) | cytosol | 3.1.1.5 | WP_001525959.1 or WE3_RS01315 | -
Lysophospholipase L2 (2-acylglycerophosphotidate, n-C18:0) | 2-octadecanoyl-sn-glycerol 3-phosphate + H2O -> Glycerol 3-phosphate + 2 H+ + octadecanoate (n-C18:0) | cytosol | 3.1.1.5 | WE3_RS01315 or WP_001525959.1 | -
Lysophospholipase L2 (2-acylglycerophosphotidate, n-C18:1) | 2-octadec-11-enoyl-sn-glycerol 3-phosphate + H2O -> Glycerol 3-phosphate + 2 H+ + octadecenoate (n-C18:1) | cytosol | 3.1.1.5 | WP_001525959.1 or WE3_RS01315 | -
Lysophospholipase L2 (2-acylglycerophosphoethanolamine, n-C12:0) | 2-Acyl-sn-glycero-3-phosphoethanolamine (n-C12:0) + H2O -> laurate + sn-Glycero-3-phosphoethanolamine + H+ | cytosol | 3.1.1.5 | WP_001525959.1 or WE3_RS01315 | -
Lysophospholipase L2 (2-acylglycerophosphoethanolamine, n-C14:0) | 2-Acyl-sn-glycero-3-phosphoethanolamine (n-C14:0) + H2O -> sn-Glycero-3-phosphoethanolamine + H+ + tetradecanoate (n-C14:0) | cytosol | 3.1.1.5 | WP_001525959.1 or WE3_RS01315 | -
Lysophospholipase L2 (2-acylglycerophosphoethanolamine, n-C14:1) | 2-Acyl-sn-glycero-3-phosphoethanolamine (n-C14:1) + H2O -> sn-Glycero-3-phosphoethanolamine + H+ + tetradecenoate (n-C14:1) | cytosol | 3.1.1.5 | WP_001525959.1 or WE3_RS01315 | -
Lysophospholipase L2 (2-acylglycerophosphoethanolamine, n-C16:0) | 2-Acyl-sn-glycero-3-phosphoethanolamine (n-C16:0) + H2O -> sn-Glycero-3-phosphoethanolamine + H+ + Hexadecanoate (n-C16:0) | cytosol | 3.1.1.5 | WE3_RS01315 or WP_001525959.1 | -
Lysophospholipase L2 (2-acylglycerophosphoethanolamine, n-C16:1) | 2-Acyl-sn-glycero-3-phosphoethanolamine (n-C16:1) + H2O -> sn-Glycero-3-phosphoethanolamine + H+ + Hexadecenoate (n-C16:1) | cytosol | 3.1.1.5 | WP_001525959.1 or WE3_RS01315 | -
Lysophospholipase L2 (2-acylglycerophosphoethanolamine, n-C18:0) | 2-Acyl-sn-glycero-3-phosphoethanolamine (n-C18:0) + H2O -> sn-Glycero-3-phosphoethanolamine + H+ + octadecanoate (n-C18:0) | cytosol | 3.1.1.5 | WE3_RS01315 or WP_001525959.1 | -
Lysophospholipase L2 (2-acylglycerophosphoethanolamine, n-C18:1) | 2-Acyl-sn-glycero-3-phosphoethanolamine (n-C18:1) + H2O -> sn-Glycero-3-phosphoethanolamine + H+ + octadecenoate (n-C18:1) | cytosol | 3.1.1.5 | WP_001525959.1 or WE3_RS01315 | -
Lysophospholipase L2 (2-acylglycerophosphoglycerol, n-C12:0) | 2-Acyl-sn-glycero-3-phosphoglycerol (n-C12:0) + H2O -> laurate + Glycerophosphoglycerol + H+ | cytosol | 3.1.1.5 | WP_001525959.1 or WE3_RS01315 | -
Lysophospholipase L2 (2-acylglycerophosphoglycerol, n-C14:0) | 2-Acyl-sn-glycero-3-phosphoglycerol (n-C14:0) + H2O -> Glycerophosphoglycerol + H+ + tetradecanoate (n-C14:0) | cytosol | 3.1.1.5 | WP_001525959.1 or WE3_RS01315 | -
Lysophospholipase L2 (2-acylglycerophosphoglycerol, n-C14:1) | 2-Acyl-sn-glycero-3-phosphoglycerol (n-C14:1) + H2O -> Glycerophosphoglycerol + H+ + tetradecenoate (n-C14:1) | cytosol | 3.1.1.5 | WE3_RS01315 or WP_001525959.1 | -
Lysophospholipase L2 (2-acylglycerophosphoglycerol, n-C16:0) | 2-Acyl-sn-glycero-3-phosphoglycerol (n-C16:0) + H2O -> Glycerophosphoglycerol + H+ + Hexadecanoate (n-C16:0) | cytosol | 3.1.1.5 | WP_001525959.1 or WE3_RS01315 | -
Lysophospholipase L2 (2-acylglycerophosphoglycerol, n-C16:1) | 2-Acyl-sn-glycero-3-phosphoglycerol (n-C16:1) + H2O -> Glycerophosphoglycerol + H+ + Hexadecenoate (n-C16:1) | cytosol | 3.1.1.5 | WP_001525959.1 or WE3_RS01315 | -
Lysophospholipase L2 (2-acylglycerophosphoglycerol, n-C18:0) | 2-Acyl-sn-glycero-3-phosphoglycerol (n-C18:0) + H2O -> Glycerophosphoglycerol + H+ + octadecanoate (n-C18:0) | cytosol | 3.1.1.5 | WE3_RS01315 or WP_001525959.1 | -
Lysophospholipase L2 (2-acylglycerophosphoglycerol, n-C18:1) | 2-Acyl-sn-glycero-3-phosphoglycerol (n-C18:1) + H2O -> Glycerophosphoglycerol + H+ + octadecenoate (n-C18:1) | cytosol | 3.1.1.5 | WE3_RS01315 or WP_001525959.1 | -
Serine-phosphoethanolamine ethanolaminephosphohydrolase | H2O + Serine phosphoethanolamine <-> O-phosphonatoethanaminium(1-) + H+ + L-serine | cytosol | - | WE3_RS05340 | -
Phosphoethanolamine Cytidyltransferase | CTP + O-phosphonatoethanaminium(1-) + H+ -> CDP-ethanolamine(1-) + Diphosphate | cytosol | 2.7.7.14 | WE3_RS17205 | -
Alkyl Acylglycerol Phosphoethanolamine Transferase | 1-alkyl 2-acylglycerol + CDP-ethanolamine(1-) + H+ -> 1-alkyl 2-acylglycerol 3-phosphoethanolamine + CMP + H2O | cytosol | - | WE3_RS20200 or WP_000964131.1 | -
S-Adenosyl-L-Methionine:Ethanolamine-Phosphate N-Methyltransferase | S-Adenosyl-L-methionine + O-phosphonatoethanaminium(1-) <-> N-methylethanolaminium phosphate(1-) + S-Adenosyl-L-homocysteine + H+ | cytosol | 2.1.1.103 | WP_000139093.1 | -
CTP:N-methylethanolamine-phosphate cytidylyltransferase | N-methylethanolaminium phosphate(1-) + CTP + H+ <-> CDP-N-methylethanolamine + Diphosphate | cytosol | - | WE3_RS06980 or WP_000246149.1 | -